A KEGG organism pathway
Organism: Cronobacter sakazakii Sp291 (Prokaryotes > Bacteria > Enterobacteria > Cronobacter)
Projected from a reference pathway through KEGG orthologs, so not all of it need apply to this organism.

## Reaction sequence 1
1) UDP-N-acetyl-alpha-D-glucosamine => UDP-3-O-(3-hydroxytetradecanoyl)-N-acetylglucosamine. (3R)-3-Hydroxytetradecanoyl-[acyl-carrier protein] + UDP-N-acetyl-alpha-D-glucosamine <=> Acyl-carrier protein + UDP-3-O-(3-hydroxytetradecanoyl)-N-acetylglucosamine (R04567, EC 2.3.1.129). Catalysed by UDP-N-acetylglucosamine acyltransferase: CSSP291_14620.
2) UDP-3-O-(3-hydroxytetradecanoyl)-N-acetylglucosamine => UDP-3-O-(3-hydroxytetradecanoyl)-D-glucosamine. UDP-3-O-(3-hydroxytetradecanoyl)-N-acetylglucosamine + H2O <=> UDP-3-O-(3-hydroxytetradecanoyl)-D-glucosamine + Acetate (R04587, EC 3.5.1.108). Catalysed by UDP-3-O-[3-hydroxymyristoyl] N-acetylglucosamine deacetylase: CSSP291_15005.
3) UDP-3-O-(3-hydroxytetradecanoyl)-D-glucosamine => UDP-2,3-bis(3-hydroxytetradecanoyl)glucosamine. UDP-3-O-(3-hydroxytetradecanoyl)-D-glucosamine + (3R)-3-Hydroxytetradecanoyl-[acyl-carrier protein] <=> UDP-2,3-bis(3-hydroxytetradecanoyl)glucosamine + Acyl-carrier protein (R04550, EC 2.3.1.191). Catalysed by UDP-3-O-[3-hydroxymyristoyl] glucosamine N-acyltransferase: lpxD (CSSP291_14630).
4) UDP-2,3-bis(3-hydroxytetradecanoyl)glucosamine => Lipid X. UDP-2,3-bis(3-hydroxytetradecanoyl)glucosamine + H2O <=> UMP + Lipid X (R04549, EC 3.6.1.54). Catalysed by UDP-2,3-diacylglucosamine hydrolase: CSSP291_13135.
5) UDP-2,3-bis(3-hydroxytetradecanoyl)glucosamine + Lipid X => Lipid A disaccharide. UDP-2,3-bis(3-hydroxytetradecanoyl)glucosamine + Lipid X <=> UDP + Lipid A disaccharide (R04606, EC 2.4.1.182). Catalysed by lipid-A-disaccharide synthase: lpxB (CSSP291_14615).
6) Lipid A disaccharide => 2,3,2'3'-Tetrakis(3-hydroxytetradecanoyl)-D-glucosaminyl-1,6-beta-D-glucosamine 1,4'-bisphosphate. ATP + Lipid A disaccharide <=> ADP + 2,3,2'3'-Tetrakis(3-hydroxytetradecanoyl)-D-glucosaminyl-1,6-beta-D-glucosamine 1,4'-bisphosphate (R04657, EC 2.7.1.130). Catalysed by tetraacyldisaccharide 4'-kinase: lpxK (CSSP291_11330).
7) 2,3,2'3'-Tetrakis(3-hydroxytetradecanoyl)-D-glucosaminyl-1,6-beta-D-glucosamine 1,4'-bisphosphate => 3-Deoxy-D-manno-octulosonyl-lipid IV(A). 2,3,2'3'-Tetrakis(3-hydroxytetradecanoyl)-D-glucosaminyl-1,6-beta-D-glucosamine 1,4'-bisphosphate + CMP-3-deoxy-D-manno-octulosonate <=> 3-Deoxy-D-manno-octulosonyl-lipid IV(A) + CMP (R04658, EC 2.4.99.12). Catalysed by 3-deoxy-D-manno-octulosonic-acid transferase: CSSP291_18985.
8) 3-Deoxy-D-manno-octulosonyl-lipid IV(A) => KDO2-lipid IVA. 3-Deoxy-D-manno-octulosonyl-lipid IV(A) + CMP-3-deoxy-D-manno-octulosonate <=> KDO2-lipid IVA + CMP (R05074, EC 2.4.99.13). Catalysed by 3-deoxy-D-manno-octulosonic-acid transferase: CSSP291_18985.
9) KDO2-lipid IVA => Lauroyl-KDO2-lipid IV(A). Dodecanoyl-[acyl-carrier protein] + KDO2-lipid IVA <=> Lauroyl-KDO2-lipid IV(A) + Acyl-carrier protein (R05146, EC 2.3.1.241). Catalysed by Kdo2-lipid IVA lauroyltransferase/acyltransferase: CSSP291_10860.
10) Lauroyl-KDO2-lipid IV(A) => KDO2-lipid A. Tetradecanoyl-[acp] + Lauroyl-KDO2-lipid IV(A) <=> KDO2-lipid A + Acyl-carrier protein (R05075, EC 2.3.1.243). Catalysed by lauroyl-Kdo2-lipid IVA myristoyltransferase: CSSP291_06785.

## Further reactions
* 1-Dephospho-KDO2-lipid A => 1-PEtN-KDO2-lipid A. Phosphatidylethanolamine + 1-Dephospho-KDO2-lipid A <=> Diacylglycerol + 1-PEtN-KDO2-lipid A (R12202, EC 2.7.8.43). Catalysed by lipid A ethanolaminephosphotransferase: CSSP291_09555.
* Lipid IIA => Lipid IIB. Palmitoylphosphatidylcholine + Lipid IIA <=> 2-Acyl-sn-glycero-3-phosphocholine + Lipid IIB (R12206, EC 2.3.1.251). Catalysed by lipid IVA palmitoyltransferase: pagP (CSSP291_12755).
* 2,3,2'3'-Tetrakis(3-hydroxytetradecanoyl)-D-glucosaminyl-1,6-beta-D-glucosamine 1,4'-bisphosphate => Lipid IVB. Palmitoylphosphatidylcholine + 2,3,2'3'-Tetrakis(3-hydroxytetradecanoyl)-D-glucosaminyl-1,6-beta-D-glucosamine 1,4'-bisphosphate <=> 2-Acyl-sn-glycero-3-phosphocholine + Lipid IVB (R12187, EC 2.3.1.251). Catalysed by lipid IVA palmitoyltransferase: pagP.
* Deacyl-lipid IVA => Deacyl-lipid IVB. Palmitoylphosphatidylcholine + Deacyl-lipid IVA <=> 2-Acyl-sn-glycero-3-phosphocholine + Deacyl-lipid IVB (R12200, EC 2.3.1.251). Catalysed by lipid IVA palmitoyltransferase: pagP.
* KDO2-lipid IVA => (9Z)-Hexadec-9-enoyl-KDO2-lipid IV(A). Hexadecenoyl-[acyl-carrier protein] + KDO2-lipid IVA <=> (9Z)-Hexadec-9-enoyl-KDO2-lipid IV(A) + Acyl-carrier protein (R10906, EC 2.3.1.242). Catalysed by KDO2-lipid IV(A) palmitoleoyltransferase: CSSP291_14045.
* (9Z)-Hexadec-9-enoyl-KDO2-lipid IV(A) => Palmitoleoyl-myristoyl-KDO2-lipid A. Tetradecanoyl-[acp] + (9Z)-Hexadec-9-enoyl-KDO2-lipid IV(A) <=> Palmitoleoyl-myristoyl-KDO2-lipid A + Acyl-carrier protein (R12197, EC 2.3.1.243). Catalysed by lauroyl-Kdo2-lipid IVA myristoyltransferase: CSSP291_06785.
* KDO2-lipid A => KDO2-lipid A 1-diphosphate. di-trans,poly-cis-Undecaprenyl diphosphate + KDO2-lipid A <=> di-trans,poly-cis-Undecaprenyl phosphate + KDO2-lipid A 1-diphosphate (R11186, EC 2.7.4.29). Catalysed by Kdo2-lipid A phosphotransferase: CSSP291_05060.
* KDO2-lipid A => PEtN-KDO2-lipid A. Phosphatidylethanolamine + KDO2-lipid A <=> 1,2-Diacyl-sn-glycerol + PEtN-KDO2-lipid A (R11204, EC 2.7.8.42). Catalysed by KDO II ethanolaminephosphotransferase: CSSP291_19410.
* KDO2-lipid A => KDO2-lipid A 1-(2-aminoethyl diphosphate). Phosphatidylethanolamine + KDO2-lipid A <=> Diacylglycerol + KDO2-lipid A 1-(2-aminoethyl diphosphate) (R11555, EC 2.7.8.43). Catalysed by lipid A ethanolaminephosphotransferase: CSSP291_09555.
* KDO2-lipid A 1-(2-aminoethyl diphosphate) => KDO2-lipid A 1,4'-bis(2-aminoethyl diphosphate). Phosphatidylethanolamine + KDO2-lipid A 1-(2-aminoethyl diphosphate) <=> Diacylglycerol + KDO2-lipid A 1,4'-bis(2-aminoethyl diphosphate) (R11557, EC 2.7.8.43). Catalysed by lipid A ethanolaminephosphotransferase: CSSP291_09555.
* KDO2-lipid A => C16-KDO2-lipid A. Palmitoylphosphatidylcholine + KDO2-lipid A <=> 2-Acyl-sn-glycero-3-phosphocholine + C16-KDO2-lipid A (R12211, EC 2.3.1.251). Catalysed by lipid IVA palmitoyltransferase: pagP.
* D-Arabinose 5-phosphate => 3-Deoxy-D-manno-octulosonate 8-phosphate. 3-Deoxy-D-manno-octulosonate 8-phosphate + Orthophosphate <=> Phosphoenolpyruvate + D-Arabinose 5-phosphate + H2O (R03254, EC 2.5.1.55). Catalysed by 2-dehydro-3-deoxyphosphooctonate aldolase (KDO 8-P synthase): CSSP291_07320.
* 3-Deoxy-D-manno-octulosonate 8-phosphate => 3-Deoxy-D-manno-octulosonate. 3-Deoxy-D-manno-octulosonate 8-phosphate + H2O <=> 3-Deoxy-D-manno-octulosonate + Orthophosphate (R03350, EC 3.1.3.45). Catalysed by 3-deoxy-D-manno-octulosonate 8-phosphate phosphatase (KDO 8-P phosphatase): CSSP291_16675.
* 3-Deoxy-D-manno-octulosonate => CMP-3-deoxy-D-manno-octulosonate. CTP + 3-Deoxy-D-manno-octulosonate <=> Diphosphate + CMP-3-deoxy-D-manno-octulosonate (R03351, EC 2.7.7.38). Catalysed by 3-deoxy-manno-octulosonate cytidylyltransferase (CMP-KDO synthetase): CSSP291_11315.
* Sedoheptulose 7-phosphate <=> D-glycero-beta-D-manno-Heptose 7-phosphate (R05645, EC 5.3.1.28). Catalysed by D-sedoheptulose 7-phosphate isomerase: gmhA (CSSP291_14445).
* D-glycero-beta-D-manno-Heptose 7-phosphate => D-glycero-beta-D-manno-Heptose 1,7-bisphosphate. ATP + D-glycero-beta-D-manno-Heptose 7-phosphate <=> ADP + D-glycero-beta-D-manno-Heptose 1,7-bisphosphate (R05646, EC 2.7.1.167). Catalysed by D-beta-D-heptose 7-phosphate kinase / D-beta-D-heptose 1-phosphate adenosyltransferase: CSSP291_01885.
* D-glycero-beta-D-manno-Heptose 1,7-bisphosphate => D-glycero-beta-D-manno-Heptose 1-phosphate. D-glycero-beta-D-manno-Heptose 1,7-bisphosphate + H2O <=> D-glycero-beta-D-manno-Heptose 1-phosphate + Orthophosphate (R05647, EC 3.1.3.82). Catalysed by D-glycero-D-manno-heptose 1,7-bisphosphate phosphatase: CSSP291_14510.
* D-glycero-beta-D-manno-Heptose 1-phosphate => ADP-D-glycero-beta-D-manno-heptose. ATP + D-glycero-beta-D-manno-Heptose 1-phosphate <=> Diphosphate + ADP-D-glycero-beta-D-manno-heptose (R05644, EC 2.7.7.70). Catalysed by D-beta-D-heptose 7-phosphate kinase / D-beta-D-heptose 1-phosphate adenosyltransferase: CSSP291_01885.
* ADP-D-glycero-beta-D-manno-heptose <=> ADP-L-glycero-beta-D-manno-heptose (R05176, EC 5.1.3.20). Catalysed by ADP-L-glycero-D-manno-heptose 6-epimerase: rfaD (CSSP291_19035).
* Sedoheptulose 7-phosphate <=> D-glycero-alpha-D-manno-Heptose 7-phosphate (R09769, EC 5.3.1.28). Catalysed by D-sedoheptulose 7-phosphate isomerase: gmhA.
* D-glycero-alpha-D-manno-Heptose 1,7-bisphosphate => D-glycero-alpha-D-manno-Heptose 1-phosphate. D-glycero-alpha-D-manno-Heptose 1,7-bisphosphate + H2O <=> D-glycero-alpha-D-manno-Heptose 1-phosphate + Orthophosphate (R09771, EC 3.1.3.83). Catalysed by D-glycero-D-manno-heptose 1,7-bisphosphate phosphatase: CSSP291_14510.
* Octadecanoyl-[acyl-carrier protein] + H. pylori KDO2-lipid IVA <=> Stearoyl-KDO2-lipid IVA + Acyl-carrier protein (R12193, EC 2.3.1.-). Catalysed by Kdo2-lipid IVA lauroyltransferase/acyltransferase: CSSP291_10860.
* D-Arabinose 5-phosphate <=> D-Ribulose 5-phosphate (R01530, EC 5.3.1.13). Catalysed by arabinose-5-phosphate isomerase: CSSP291_16670.
* 3-Deoxy-D-manno-octulosonyl-lipid IV(A) + CMP-3-deoxy-D-manno-octulosonate <=> Di[3-deoxy-D-manno-octulosonyl]-lipid IV(A) + CMP (R06285, EC 2.4.99.13). Catalysed by 3-deoxy-D-manno-octulosonic-acid transferase: CSSP291_18985.

## Other genes on the map
* CSSP291_19025: ADP-heptose:LPS heptosyl transferase I [K02841; EC 2.4.99.23]
* CSSP291_19030: ADP-heptose:LPS heptosyltransferase II [K02843; EC 2.4.99.24]
* CSSP291_19020: lipopolysaccharide heptosyltransferase III [K02849; EC 2.4.99.25]
* CSSP291_19000: glycosyl transferase [K19354; EC 2.4.1.-]
* CSSP291_19015: hypothetical protein [K02844; EC 2.4.1.-]

This pathway is Lipopolysaccharide biosynthesis - Cronobacter sakazakii Sp291.
KEGG pathway csz00540
Class: Metabolism > Glycan biosynthesis and metabolism

## Modules complete in this genome
* KDO2-lipid A biosynthesis, Raetz pathway, LpxL-LpxM type (M00060)
